# Cardiolipin Biosynthesis CL(i-16:0/a-17:0/a-25:0/a-25:0) (PW578749)

Organism: Bos taurus
Category: Metabolic
Propagated by homology from PW375078

## Description
Cardiolipin (CL) is an important component of the inner mitochondrial membrane where it constitutes about 20% of the total lipid composition. It is essential for the optimal function of numerous enzymes that are involved in mitochondrial energy metabolism (Wikipedia). Cardiolipin biosynthesis occurs mainly in the mitochondria, but there also exists an alternative synthesis route for CDP-diacylglycerol that takes place in the endoplasmic reticulum. This second route may supplement this pathway. All membrane-localized enzymes are coloured dark green in the image. First, dihydroxyacetone phosphate (or glycerone phosphate) from glycolysis is used by the cytosolic enzyme glycerol-3-phosphate dehydrogenase [NAD(+)] to synthesize sn-glycerol 3-phosphate. Second, the mitochondrial outer membrane enzyme glycerol-3-phosphate acyltransferase esterifies an acyl-group to the sn-1 position of sn-glycerol 3-phosphate to form 1-acyl-sn-glycerol 3-phosphate (lysophosphatidic acid or LPA). Third, the enzyme 1-acyl-sn-glycerol-3-phosphate acyltransferase converts LPA into phosphatidic acid (PA or 1,2-diacyl-sn-glycerol 3-phosphate) by esterifying an acyl-group to the sn-2 position of the glycerol backbone. PA is then transferred to the inner mitochondrial membrane to continue cardiolipin synthesis. Fourth, magnesium-dependent phosphatidate cytidylyltransferase catalyzes the conversion of PA into CDP-diacylglycerol. Fifth, CDP-diacylglycerol--glycerol-3-phosphate 3-phosphatidyltransferase synthesizes phosphatidylglycerophosphate (PGP). Sixth, phosphatidylglycerophosphatase and protein-tyrosine phosphatase dephosphorylates PGP to form phosphatidylglycerol (PG). Last, cardiolipin synthase catalyzes the synthesis of cardiolipin by transferring a phosphatidyl group from a second CDP-diacylglycerol to PG. It requires a divalent metal cation cofactor.

## Reactions among these elements
1. Dihydroxyacetone phosphate + NADH => Glycerol 3-phosphate + NAD; catalyst: Glycerol-3-phosphate dehydrogenase [NAD(+)], cytoplasmic (GPD1)

## Proteins
Glycerol-3-phosphate dehydrogenase [NAD(+)], cytoplasmic (GPD1, Q5EA88); Glycerol-3-phosphate dehydrogenase [NAD(+)], cytoplasmic (GPD1, Q2HJE6); Phosphatidate cytidylyltransferase 2 (CDS2, A0JNC1); CDP-diacylglycerol--glycerol-3-phosphate 3-phosphatidyltransferase, mitochondrial (PGS1, Q2KJ28); Glycerol-3-phosphate acyltransferase; 1-Acyl-sn-glycerol-3-phosphate acyltransferase epsilon; Phosphatidylglycerophosphatase and protein-tyrosine phosphatase 1; Cardiolipin synthase

## Genes in the diagram
GPAM, AGPAT4, PTPMT1, CRLS1

## Metabolites
Anteisoheptadecanoyl-CoA; CDP-DG(a-25:0/a-25:0); CDP-DG(i-16:0/a-17:0); Coenzyme A; Cytidine monophosphate; Cytidine triphosphate; Dihydroxyacetone phosphate; Glycerol 3-phosphate; Hydrogen Ion; Isohexadecanoyl-CoA; NAD; NADH; PG(16:0/16:0); Phosphate; Pyrophosphate; Water